cl2-2b_transposed_filled_constrained (YahyaFarooqi/AntiGEM), a genome-scale metabolic model of Bacillus subtilis subsp. subtilis str. 168: subsystems with one or two reactions
The model file names no subsystems; reactions are grouped by the subsystem or pathway that their identifiers have in BiGG, VMH, KEGG or MetaCyc, so a group may be only a fragment of its pathway.

- 2-Oxoglutarate + H+ + Isochorismate → 2-Succinyl-6-hydroxy-2,4-cyclohexadiene-1-carboxylate + CO2 + Pyruvate in the cytosol. 2 succinyl 6 hydroxy 2 4 cyclohexadiene 1 carboxylate synthase (EC 4.1.1.71, 4.2.99.20, 2.5.1.64, 2.2.1.9, 4.1.3.-), encoded by menD.
Subsystem: Ubiquinone and other terpenoid-quinone biosynthesis

- Acetyl-CoA + Phosphate → Acetyl phosphate + Coenzyme A in the cytosol. Phosphotransacetylase (EC 2.3.1.8), encoded by pta.
- Acetyl phosphate + ADP → Acetate + ATP in the cytosol. Acetate kinase (EC 2.7.2.15, 2.7.2.1), encoded by ackA.
Subsystem: Pyruvate metabolism

- (S)-2-Acetolactate + H+ → R Acetoin + CO2 in the cytosol. Acetolactate decarboxylase (EC 4.1.1.5), encoded by alsD.
Subsystem: Carbohydrate Metabolism

- Adenosine 5'-phosphosulfate + Reduced thioredoxin → AMP + 2 H+ + Sulfite + Oxidized thioredoxin in the cytosol. Adenosine 5'-phosphosulfate reductase; (EC 1.8.4.10), encoded by cysH.
Subsystem: Sulfur metabolism

- R Acetoin + Coenzyme A + Nicotinamide adenine dinucleotide → Acetaldehyde + Acetyl-CoA + H+ + Nicotinamide adenine dinucleotide - reduced in the cytosol. Acetoin dehydrogenase, encoded by (acuA and acuB and acuC) or (acoA and acoB and acoC and acoL).
Subsystem: Alternate Carbon, Butanediol Metabolism

- 1,4-Dihydroxy-2-naphthoate + All-trans-Heptaprenyl diphosphate + Nicotinamide adenine dinucleotide → 2 Demethylmenaquinone 7 + CO2 + Nicotinamide adenine dinucleotide - reduced + Diphosphate in the cytosol. 1 4 dihydroxy 2 naphthoate octaprenyltransferase, encoded by menA.
- 2 Demethylmenaquinone 7 + S-Adenosyl-L-methionine + Nicotinamide adenine dinucleotide phosphate - reduced → S-Adenosyl-L-homocysteine + Menaquinol 7 + Nicotinamide adenine dinucleotide phosphate in the cytosol. S adenosylmethione2 demthylmenaquinone methyltransferase  menaquinone 7, encoded by menG.
Subsystem: Coenzymes and prosthetic groups

- 5-amino-1-(5-phospho-D-ribosyl)imidazole + ATP + CO2 + H2O → 5-amino-1-(5-phospho-D-ribosyl)imidazole-4-carboxylate + ADP + 2 H+ + Phosphate in the cytosol. Phosphoribosylaminoimidazole carboxylase  ATP dependent, encoded by purE and purK.
Subsystem: Purine metabolism (De novo)

- ATP + H2O → ADP + H+ + Phosphate in the cytosol. ATP maintenance requirement (EC 3.6.1.5, 3.6.3.34, 3.6.3.20, 3.6.3.53, 3.6.3.8, 3.6.3.32, 3.6.4.12, 3.6.3.48, 3.6.3.40, 3.6.3.9, 3.6.3.23, 3.6.3.22, 3.6.3.54, 3.6.3.1, 3.6.1.8, 3.6.3.29, 3.6.3.17, 3.6.3.50, 3.6.3.39, 3.6.3.19, 3.6.3.4, 3.6.3.35, 3.6.3.16, 3.6.4.4, 3.6.3.37, 3.6.4.8, 3.6.3.31, 3.6.3.6, 3.6.4.5, 3.6.3.52, 3.6.3.2, 3.6.3.14, 3.6.3.51, 3.6.3.25, 3.6.3.38, 3.6.3.33, 3.6.3.43, 3.6.4.10, 3.6.4.13, 3.6.3.3, 3.6.3.10, 3.6.3.24, 3.6.3.44, 3.6.3.15, 3.6.3.5, 3.6.1.3, 3.6.1.15, 3.6.4.2, 3.6.4.3, 3.6.3.42, 3.6.3.11, 3.6.3.28, 3.6.3.30, 3.6.4.1, 3.6.4.11, 3.6.3.47, 3.6.4.6, 3.6.3.36, 3.6.3.21, 3.6.3.12, 3.6.3.18, 3.6.3.26, 3.6.3.27, 3.6.3.7, 3.6.4.9, 3.6.4.7, 3.6.3.46, 3.6.3.41, 3.6.3.49), no gene assigned.
- 0.000367 10-Formyltetrahydrofolate + 0.266902 L-Alanine + 0.00467 AMP + 0.193021 L-Arginine + 0.147987 L-Asparagine + 0.148014 L-Aspartate + 105.053 ATP + 0.003205 Calcium + 5e-06 Cardiolipin B subtilis + 0.000251 CDP + 0.001042 CMP + 0.038902 CTP + 0.05699 L-Cysteine + 0.00011 Diglucosyl 1 2 diacylglycerol + 0.022982 DATP + 0.01738 DCTP + 0.017398 DGTP + 0.022899 DTTP + 0.00345 Iron (Fe3+) + 0.00018 GDP + 0.260335 L-Glutamine + 0.260378 L-Glutamate + 0.408288 Glycine + 0.000503 GMP + 0.003624 Glycerol teichoic acid n45 unlinked unsubstituted + 0.002347 Glycerol teichoic acid n45 unlinked D ala substituted + 0.001819 Glycerol teichoic acid n45 unlinked glucose substituted + 0.062667 GTP + 105 H2O + 0.081739 L-Histidine + 0.269905 L-Isoleucine + 0.706312 Potassium + 0.346445 L-Leucine + 7e-06 Lipoteichoic acid n24 linked glucose substituted + 6e-06 Lipoteichoic acid n24 linked N acetyl D glucosamine + 1.8e-05 Lipoteichoic acid n24 linked D alanine substituted + 1.5e-05 Lipoteichoic acid n24 linked unsubstituted + 0.323093 L-Lysine + 2.2e-05 Lysylphophatidylglycerol + 8.6e-05 Monoglucosyl 1 2 diacylglycerol + 0.113326 L-Methionine + 0.101714 Magnesium + 0.000266 Menaquinol 7 + 0.016164 Nicotinamide adenine dinucleotide + 0.000934 Nicotinamide adenine dinucleotide phosphate + 0.000216 Nicotinamide adenine dinucleotide phosphate - reduced + 0.101817 Peptidoglycan subunit of Bacillus subtilis + 0.000176 Phosphatidylglycerol B subtils + 0.175939 L-Phenylalanine + 0.000918 Diphosphate + 0.160642 L-Proline + 0.00056 Phosphatidylethanolamine B subtilis + 0.216213 L-Serine + 6.6e-05 Triglucosyl 1 2 diacylglycerol + 0.003112 Minor teichoic acid acetylgalactosamine glucose phosphate n30 + 0.186317 L-Threonine + 0.054336 L-Tryptophan + 0.110824 L-Tyrosine + 0.041501 UTP + 0.306734 L-Valine → 104.997 ADP + 105 H+ + 104.986 Phosphate in the cytosol. B subtilis biomass  demand, no gene assigned.
Subsystem: Biomass and maintenance functions

- D-Glyceraldehyde + H+ + Nicotinamide adenine dinucleotide phosphate - reduced → Glycerol + Nicotinamide adenine dinucleotide phosphate in the cytosol. Alcohol dehydrogenase  glycerol  NADP (EC 1.1.1.372, 1.1.1.72, 1.1.1.21, 1.1.1.2), encoded by akrN or iolS. Closed in the default model.
Subsystem: Glycerolipid metabolism

- ADP [cytosol] + 4 H+ [extracellular space] + Phosphate [cytosol] → ATP [cytosol] + H2O [cytosol] + 3 H+ [cytosol]. ATP synthase (four protons for one ATP) (EC 3.6.3.14), encoded by atpI and atpB and atpE and atpF and atpH and atpA and atpG and atpD and atpC.
- H+ + Nicotinamide adenine dinucleotide phosphate - reduced + Oxidized thioredoxin → Nicotinamide adenine dinucleotide phosphate + Reduced thioredoxin in the cytosol. Thioredoxin reductase (NADPH) (EC 1.8.1.9, 1.6.4.5), encoded by trxB or trxBB or ffoR.
Subsystem: Oxidative Phosphorylation

- ATP + Ammonium + UTP → ADP + CTP + 2 H+ + Phosphate in the cytosol. CTP synthase  NH3 (EC 6.3.4.2), encoded by pyrG.
- Ammonium + Thymine → 5-Methylcytosine + H2O + H+ in the cytosol. 5-Methylcytosine aminohydrolase (EC 3.5.4.1), encoded by tadA.
Subsystem: Nucleotide Metabolism

- 2 Hydrogen peroxide → 2 H2O + O2 in the cytosol. Catalase (EC 1.11.1.21, 1.11.1.6), encoded by katA or katE or katX.
Subsystem: ROS Detoxification

- Farnesyl diphosphate + Isopentenyl diphosphate → Geranylgeranyl diphosphate + Diphosphate in the cytosol. Farnesyltranstransferase (EC 2.5.1.29), no gene assigned.
Subsystem: Cholesterol metabolism

- ATP + Deoxyguanosine → ADP + DGMP + H+ in the cytosol. Deoxyguanosine kinase (EC 2.7.1.74, 2.7.1.145, 2.7.1.113), encoded by dgk.
Subsystem: Purine metabolism

- Geranylgeranyl diphosphate + Isopentenyl diphosphate → All trans Pentaprenyl diphosphate + Diphosphate in the cytosol. Geranylgeranyltranstransferase (EC 2.5.1.81), no gene assigned.
- Isopentenyl diphosphate + All trans Pentaprenyl diphosphate → All trans Hexaprenyl diphosphate + Diphosphate in the cytosol. Trans pentaprenyltranstransferase (EC 2.5.1.-), no gene assigned.
Subsystem: Terpenoid backbone biosynthesis

- Dihydroneopterin → 2 Amino 4 hydroxy 6 hydroxymethyl 7 8 dihydropteridine + Glycolaldehyde in the cytosol. Dihydroneopterin aldolase, encoded by folB.
Subsystem: Folate biosynthesis

- CO2 + H2O → H+ + Bicarbonate in the cytosol. HCO3 equilibration reaction (EC 4.2.1.1), no gene assigned.
Subsystem: Butanoate metabolism

- CTP + Glycerol 3-phosphate + H+ → CDPglycerol + Diphosphate in the cytosol. Glycerol-3-phosphate cytidylyltransferase (EC 2.7.7.39), encoded by tagD.
- All trans Hexaprenyl diphosphate + Isopentenyl diphosphate → All-trans-Heptaprenyl diphosphate + Diphosphate in the cytosol. Trans-hexaprenyltranstransferase (EC 2.5.1.-), encoded by hepS and hepT.
Subsystem: Teichoic acid biosynthesis

- Dihydroxyacetone phosphate + H+ + Nicotinamide adenine dinucleotide - reduced → Glycerol 3-phosphate + Nicotinamide adenine dinucleotide in the cytosol. Glycerol 3 phosphate dehydrogenase  NAD (EC 1.1.1.8, 1.1.1.94), encoded by gpsA.
Subsystem: Glycerophospholipid metabolism

- ATP + L-Glutamate + Ammonium → ADP + L-Glutamine + H+ + Phosphate in the cytosol. Glutamine synthetase (EC 6.3.1.2), encoded by glnA.
- L-Glutamate + H2O + Nicotinamide adenine dinucleotide → 2-Oxoglutarate + H+ + Nicotinamide adenine dinucleotide - reduced + Ammonium in the cytosol. Glutamate dehydrogenase  NAD (EC 1.4.1.3, 1.4.1.2, 1.4.1.4), encoded by gudB or rocG.
Subsystem: Glutamate metabolism

- Glycolate + O2 → Glyoxylate + Hydrogen peroxide in the cytosol. Glycolate oxidase (EC 1.1.3.15), encoded by glcD. Closed in the default model.
- Glyoxylate + H2O + Nicotinamide adenine dinucleotide → 2 H+ + Nicotinamide adenine dinucleotide - reduced + Oxalate in the cytosol. Glyoxylate oxidase, encoded by dhaS or aldY or aldX. Closed in the default model.
Subsystem: Glyoxylate and dicarboxylate metabolism

- L-Malate + Nicotinamide adenine dinucleotide phosphate → CO2 + Nicotinamide adenine dinucleotide phosphate - reduced + Pyruvate in the cytosol. Malic enzyme (NADP) (EC 1.1.1.40), encoded by maeB.
- H2O + Diphosphate → H+ + 2 Phosphate in the cytosol. Inorganic diphosphatase (EC 3.6.1.1), encoded by ppaC.
Subsystem: Anaplerotic Reactions

- Cytosine + Alpha-D-Ribose 1-phosphate → Cytidine + Phosphate in the cytosol. Pyrimidine-nucleoside phosphorylase (cytosine) (EC 2.4.2.2), encoded by pdp.
Subsystem: Pyrimidine metabolism

- ATP + H+ + Sulfate → Adenosine 5'-phosphosulfate + Diphosphate in the cytosol. Sulfate adenylyltransferase (EC 2.7.7.4), encoded by sat.
Subsystem: Nucleotides

- Flavin adenine dinucleotide reduced [cytosol] + 2 H+ [extracellular space] + Menaquinone 7 [cytosol] → Flavin adenine dinucleotide oxidized [cytosol] + 2 H+ [cytosol] + Menaquinol 7 [cytosol]. Succinate dehydrogenase, encoded by sdhC and sdhA and sdhB.
Subsystem: Carbohydrates and related molecules

- 4 H+ + 3 Nicotinamide adenine dinucleotide phosphate - reduced + Sulfite → 3 H2O + Hydrogen sulfide + 3 Nicotinamide adenine dinucleotide phosphate in the cytosol. Sulfite reductase  NADPH2 (EC 1.8.1.2), encoded by cysI or cysJ.
Subsystem: Phosphate and sulfur

- UDP-N-acetyl-D-glucosamine → UDP N acetyl D galactosamine in the cytosol. UDP N acetylglucosamine 4 epimerase (EC 5.1.3.7, 5.1.3.2), encoded by ytcB or galE.
Subsystem: Aminosugars metabolism